AGORA 1.03 Lactobacillus reuteri F275, JCM 1112: Glycine, serine, alanine, and threonine metabolism
Organism: Lactobacillus reuteri F275, JCM 1112
12 reactions and 5 genes.

1. aspartate kinase, irreversible (ASPKi)
   L-aspartate(1-) + ATP → 4-Phospho-L-aspartate + ADP  (cytosol)
   Genes: 557433.3.peg.631

2. aspartate-semialdehyde dehydrogenase (ASAD), EC 1.2.1.11
   L-Aspartate 4-semialdehyde + NADP+ + phosphate ⇌ 4-Phospho-L-aspartate + H+ + NADPH  (cytosol)
   Genes: 557433.3.peg.638

3. glycine cleavage complex (GCCb), EC 2.1.2.10
   S-Aminomethyldihydrolipoylprotein + 5,6,7,8-Tetrahydrofolate → Dihydrolipolprotein + 5,10-Methylenetetrahydrofolate + Ammonium  (cytosol)
   Genes: 557433.3.peg.494

4. glycine-cleavage complex (GCCc), EC 1.8.1.4
   Dihydrolipolprotein + NAD+ → H+ + Lipoylprotein + NADH  (cytosol)
   Genes: 557433.3.peg.494 or 557433.3.peg.494

5. Glycine Hydroxymethyltransferase, Reversible (GHMT2r), EC 2.1.2.1
   L-serine + 5,6,7,8-Tetrahydrofolate ⇌ Glycine + H2O + 5,10-Methylenetetrahydrofolate  (cytosol)
   Genes: 557433.3.peg.475

6. homoserine dehydrogenase (NADH) (HSDx)
   L-homoserine + NAD+ ⇌ L-Aspartate 4-semialdehyde + H+ + NADH  (cytosol)

7. homoserine dehydrogenase (NADPH) (HSDy), EC 1.1.1.3
   L-homoserine + NADP+ ⇌ L-Aspartate 4-semialdehyde + H+ + NADPH  (cytosol)

8. homoserine kinase (HSK), EC 2.7.1.39
   ATP + L-homoserine → ADP + H+ + O-phosphonato-L-homoserine(2-)  (cytosol)
   Genes: 557433.3.peg.221

9. Threonine Synthase (THRS), EC 4.2.3.1
   H2O + O-phosphonato-L-homoserine(2-) → phosphate + L-threonine  (cytosol)

10. L-threonine dehydrogenase (THRD), EC 1.1.1.103
   NAD+ + L-threonine → L-2-amino-3-oxobutanoic acid + H+ + NADH  (cytosol)

11. L-2-amino-3-oxobutanoate decarboxylation (spontaneous) (AOBUTDs), EC 1.1.1.381
   L-2-amino-3-oxobutanoic acid + H+ → ammonioacetone + CO2  (cytosol)

12. aminopropanol dehydrogenase (APPLDH)
   ammonioacetone + H+ + NADH → 1-Aminopropan-2-ol + NAD+  (cytosol)